# Cardiolipin Biosynthesis CL(8:0/18:0/18:2(9Z,11Z)/i-20:0) (SMP0239447)

Organism: Homo sapiens
Category: Metabolite Pathway / Metabolic

## Description
Cardiolipin (CL) is an important component of the inner mitochondrial membrane where it constitutes about 20% of the total lipid composition. It is essential for the optimal function of numerous enzymes that are involved in mitochondrial energy metabolism (Wikipedia). Cardiolipin biosynthesis occurs mainly in the mitochondria, but there also exists an alternative synthesis route for CDP-diacylglycerol that takes place in the endoplasmic reticulum. This second route may supplement this pathway. All membrane-localized enzymes are coloured dark green in the image. First, dihydroxyacetone phosphate (or glycerone phosphate) from glycolysis is used by the cytosolic enzyme glycerol-3-phosphate dehydrogenase [NAD(+)] to synthesize sn-glycerol 3-phosphate. Second, the mitochondrial outer membrane enzyme glycerol-3-phosphate acyltransferase esterifies an acyl-group to the sn-1 position of sn-glycerol 3-phosphate to form 1-acyl-sn-glycerol 3-phosphate (lysophosphatidic acid or LPA). Third, the enzyme 1-acyl-sn-glycerol-3-phosphate acyltransferase converts LPA into phosphatidic acid (PA or 1,2-diacyl-sn-glycerol 3-phosphate) by esterifying an acyl-group to the sn-2 position of the glycerol backbone. PA is then transferred to the inner mitochondrial membrane to continue cardiolipin synthesis. Fourth, magnesium-dependent phosphatidate cytidylyltransferase catalyzes the conversion of PA into CDP-diacylglycerol. Fifth, CDP-diacylglycerol--glycerol-3-phosphate 3-phosphatidyltransferase synthesizes phosphatidylglycerophosphate (PGP). Sixth, phosphatidylglycerophosphatase and protein-tyrosine phosphatase dephosphorylates PGP to form phosphatidylglycerol (PG). Last, cardiolipin synthase catalyzes the synthesis of cardiolipin by transferring a phosphatidyl group from a second CDP-diacylglycerol to PG. It requires a divalent metal cation cofactor.

## Proteins
Glycerol-3-phosphate dehydrogenase [NAD(+)], cytoplasmic (GPD1, P21695); 1-Acyl-sn-glycerol-3-phosphate acyltransferase epsilon (AGPAT5, Q9NUQ2); Phosphatidate cytidylyltransferase 2 (CDS2, O95674); CDP-diacylglycerol--glycerol-3-phosphate 3-phosphatidyltransferase, mitochondrial (PGS1, Q32NB8); Phosphatidylglycerophosphatase and protein-tyrosine phosphatase 1 (PTPMT1, Q8WUK0); Cardiolipin synthase (CRLS1, Q9UJA2); Glycerol-3-phosphate acyltransferase

## Genes in the diagram
GPAM

## Metabolites
CDP-DG(18:2(9Z,11Z)/i-20:0); Coenzyme A; Cytidine monophosphate; Cytidine triphosphate; Dihydroxyacetone phosphate; Glycerol 3-phosphate; Hydrogen Ion; LysoPA(8:0/0:0); NAD; NADH; Octanoyl-CoA; PA(8:0/18:0); PG(16:0/16:0); Phosphate; Pyrophosphate; Stearoyl-CoA; Water

## Reactions among these elements
1. Dihydroxyacetone phosphate + NADH => Glycerol 3-phosphate + NAD; catalyst: Glycerol-3-phosphate dehydrogenase [NAD(+)], cytoplasmic (GPD1)
2. Octanoyl-CoA + Glycerol 3-phosphate => Coenzyme A + LysoPA(8:0/0:0); catalyst: Glycerol-3-phosphate acyltransferase (GPAM)
3. LysoPA(8:0/0:0) + Stearoyl-CoA => Coenzyme A + PA(8:0/18:0); catalyst: 1-Acyl-sn-glycerol-3-phosphate acyltransferase epsilon

## References
PMID 16678169, PMID 21173190, PMID 22409430, PMID 18238778, PMID 16460752, PMID 24549054, PMID 7772607, PMID 14702039, PMID 17974005